reductive TCA cycle II in an organism or community that the file does not name
Subsystem of C_difficile_630 (cumbof/muODE), a genome-scale metabolic model of an organism or community that the file does not name. It holds 13 reactions and 7 genes.

- ATP + CoA + Succinate <-> Phosphate + ADP + Succinyl-CoA in the cytosol. Succinate:CoA ligase (ADP-forming) (EC 6.2.1.5), no gene assigned.
- Citrate <-> Isocitrate in the cytosol. citrate hydroxymutase (EC 4.2.1.3), encoded by NC_009089_1_848.
- Isocitrate <-> H2O + cis-Aconitate in the cytosol. isocitrate hydro-lyase (cis-aconitate-forming) (EC 4.2.1.3), encoded by NC_009089_1_848.
- Citrate <-> H2O + cis-Aconitate in the cytosol. citrate hydro-lyase (cis-aconitate-forming) (EC 4.2.1.3), encoded by NC_009089_1_848.
- D-threo-Isocitric acid <-> H2O + cis-Aconitate in the cytosol. isocitrate hydro-lyase (cis-aconitate-forming) (EC 4.2.1.3), encoded by NC_009089_1_848.
- D-erythro-Isocitric acid <-> H2O + cis-Aconitate in the cytosol. isocitrate hydro-lyase (cis-aconitate-forming) (EC 4.2.1.3), encoded by NC_009089_1_848.
- H+ + ATP + CoA + Itaconate <-> Phosphate + ADP + Itaconyl-CoA in the cytosol. Itaconate:CoA ligase (ADP-forming) (EC 6.2.1.5), no gene assigned.
- ATP + 2-Oxoglutarate + H2CO3 -> Phosphate + H+ + ADP + Oxalosuccinate in the cytosol. rxn11735 (EC 6.4.1.7), encoded by NC_009089_1_2005 or NC_009089_1_24.
- Citrate <-> D-threo-Isocitric acid in the cytosol. citrate hydroxymutase (EC 4.2.1.3), encoded by NC_009089_1_848.
- Citrate <-> D-erythro-Isocitric acid in the cytosol. citrate hydroxymutase (EC 4.2.1.3), encoded by NC_009089_1_848.
- H+ + CO2 + Acetyl-CoA + 2 Reducedferredoxin <-> Pyruvate + CoA + 2 Oxidizedferredoxin in the cytosol. pyruvate ferredoxin oxidoreductase (EC 1.2.7.1), no gene assigned.
- 2 H+ + Pyruvate + FMN + CoA -> CO2 + Acetyl-CoA + FMNH2 in the cytosol. PDH2 (EC 1.2.7.1), no gene assigned.
- CoA + 2-Oxobutyrate + 2 Oxidizedferredoxin -> H+ + CO2 + Propionyl-CoA + 2 Reducedferredoxin in the cytosol. 2-oxobutanoate:ferredoxin 2-oxidoreductase (CoA-propionylating) (EC 1.2.7.1), encoded by (NC_009089_1_126 or NC_009089_1_2284 or NC_009089_1_2518) and NC_009089_1_127.

Genes: NC_009089_1_848, NC_009089_1_126, NC_009089_1_2284, NC_009089_1_2518, NC_009089_1_127, NC_009089_1_2005, NC_009089_1_24